One subsystem of bin24.fa_assembly.RAST.mdl (vicru93/Community-scale-metabolic-modelling-in-AD), a genome-scale metabolic model of an organism or community that the file does not name: 6 reactions and 9 genes.
The model file names no subsystems; reactions are grouped by the subsystem or pathway that their identifiers have in BiGG, VMH, KEGG or MetaCyc, so a group may be only a fragment of its pathway.

1. 2-dehydro-3-deoxy-D-gluconate-6-phosphate D-glyceraldehyde-3-phosphate-lyase, EC 4.1.2.-, 4.1.2.14
   2-Keto-3-deoxy-6-phosphogluconate -> Pyruvate + Glyceraldehyde3-phosphate  (cytosol)
   Genes: bin24.fa_assembly.RAST.CDS.1018
   Rhea 17092, 17090; KEGG R05605; MetaNetX MNXR97897

2. 2-dehydro-3-deoxy-D-gluconate D-glyceraldehyde-lyase (pyruvate-forming), EC 4.1.2.51, 4.1.2.-
   2-keto-3-deoxygluconate <-> Pyruvate + D-Glyceraldehyde  (cytosol)
   Genes: bin24.fa_assembly.RAST.CDS.1018
   Rhea 35586; KEGG R08570; MetaNetX MNXR139622

3. 2-deoxy-D-ribose-5-phosphate acetaldehyde-lyase (D-glyceraldehyde-3-phosphate-forming), EC 4.1.2.4
   deoxyribose-5-phosphate <-> Acetaldehyde + Glyceraldehyde3-phosphate  (cytosol)
   Genes: bin24.fa_assembly.RAST.CDS.1347 and bin24.fa_assembly.RAST.CDS.1347_mRNA
   KEGG R01066; MetaNetX MNXR97787, MNXR141859

4. ATP:D-ribose 5-phosphotransferase, EC 2.7.1.15
   ATP + D-Ribose -> ADP + H+ + ribose-5-phosphate  (cytosol)
   Rhea 13700, 13698; KEGG R01051; MetaNetX MNXR140148, MNXR106804

5. D-ribose-5-phosphate aldose-ketose-isomerase, EC 5.3.1.6
   ribose-5-phosphate <-> D-Ribulose5-phosphate  (cytosol)
   Genes: bin24.fa_assembly.RAST.CDS.1359_mRNA and bin24.fa_assembly.RAST.CDS.1359
   Rhea 14660; KEGG R01056; MetaNetX MNXR106809

6. ATP:D-ribose-5-phosphate diphosphotransferase, EC 2.7.6.1
   ATP + ribose-5-phosphate <-> AMP + H+ + PRPP  (cytosol)
   Genes: bin24.fa_assembly.RAST.CDS.1240_mRNA and bin24.fa_assembly.RAST.CDS.1240 and bin24.fa_assembly.RAST.CDS.1239_mRNA and bin24.fa_assembly.RAST.CDS.1239
   Rhea 15612; KEGG R01049; MetaNetX MNXR106802

Subsystem: Pentose phosphate pathway